iCHOv1 (SBRG/bigg_models_data): LINOLEATE METABOLISM
Organism: an organism or community that the file does not name
14 reactions and 6 genes.

reaction | equation | compartment | EC | gene rule | PMID
RE3258C: RE3258 | H2O + 12(13)-EpOME <=> 12,13-hydroxyoctadec-9(Z)-enoate | cytosol | - | 100757328 | -
RE3258R: RE3258 | H2O + 12(13)-EpOME <=> 12,13-hydroxyoctadec-9(Z)-enoate | endoplasmic reticulum | - | 100758590 | -
RE3260R: RE3260 | UDP-alpha-D-glucuronate(3-) + 12,13-hydroxyoctadec-9(Z)-enoate => H+ + UDP + 12-hydroxy-13-O-D-glucuronoside-octadec-9Z-enoate | endoplasmic reticulum | - | (100751325) or (100763430) or (103163585) or (100751798) | -
RE3264R: RE3264 | UDP-alpha-D-glucuronate(3-) + 12,13-hydroxyoctadec-9(Z)-enoate => H+ + UDP + 12-O-D-glucuronoside-13-hydroxyoctadec-9Z-enoate | endoplasmic reticulum | - | (100751325) or (100763430) or (103163585) or (100751798) | -
RE3259C: RE3259 | H2O + 9(10)-EpOME <=> 9,10-hydroxyoctadec-12(Z)-enoate | cytosol | 3.3.2.- | 100757328 | -
RE3259R: RE3259 | H2O + 9(10)-EpOME <=> 9,10-hydroxyoctadec-12(Z)-enoate | endoplasmic reticulum | 3.3.2.- | 100758590 | -
RE3261R: RE3261 | UDP-alpha-D-glucuronate(3-) + 9,10-hydroxyoctadec-12(Z)-enoate => H+ + UDP + 9-hydroxy-10-O-D-glucuronoside-12Z-octadecenoate | endoplasmic reticulum | - | (100751325) or (100763430) or (103163585) or (100751798) | -
RE3265R: RE3265 | UDP-alpha-D-glucuronate(3-) + 9,10-hydroxyoctadec-12(Z)-enoate => H+ + UDP + 10-hydroxy-octadec-12Z-enoate-9-beta-D-glucuronide | endoplasmic reticulum | - | (100751325) or (100763430) or (103163585) or (100751798) | -
RE3409C: RE3409 | O2 + linoleate => 11-HpODE | cytosol | 1.13.11.45 | - | -
RE3411C: RE3411 | H2O + 13(S)-HPODE(1-) <=> 4-hydroperoxy-2-nonenal + nonanoate | cytosol | - | - | -
RE2346C: RE2346 | 4-hydroperoxy-2-nonenal <=> H2O + 4-oxo-2-nonenal | cytosol | - | - | -
RE3420C: RE3420 | 1-hydroperoxy-8-carboxyoctyl 3,4-epoxynon-(2E)-enyl ether <=> 3 H+ + 4-oxo-2-nonenal + Azelaic acid; nonanedioic acid | cytosol | - | - | -
RE3417C: RE3417 | 1-hydroperoxy-8-carboxyoctyl 3,4-epoxynon-(2E)-enyl ether <=> H+ + 3,4-epoxynonanal + Azelaic acid; nonanedioic acid | cytosol | - | - | -
RE3413C: RE3413 | 4-hydroxy-2-nonenal <=> 3,4-epoxynonanal | cytosol | - | - | -